C3M06 (sirno/niche_expansion_data): Cofactor and Prosthetic Group Biosynthesis
Organism: an organism or community that the file does not name
146 reactions and 124 genes.
The model file names no subsystems; reactions are grouped by the subsystem or pathway that their identifiers have in BiGG, VMH, KEGG or MetaCyc, so a group may be only a fragment of its pathway.

- Chorismate + L-Glutamine -> 4-amino-4-deoxychorismate + L-Glutamate in the cytosol. 4-amino-4-deoxychorismate synthase (EC 2.6.1.85), encoded by SEED_fig_6666666_289278_peg_2649.
- 4-amino-4-deoxychorismate -> 4-Aminobenzoate + H+ + Pyruvate in the cytosol. 4-aminobenzoate synthase (EC 4.1.3.38), encoded by SEED_fig_6666666_289278_peg_1877 or SEED_fig_6666666_289278_peg_2649.
- 4-Aminobenzoate + 6-hydroxymethyl-dihydropterin pyrophosphate -> Dihydropteroate + Diphosphate in the cytosol. Dihydropteroate synthase (EC 2.5.1.15), encoded by SEED_fig_6666666_289278_peg_2219.
- ATP + Dihydropteroate + L-Glutamate -> ADP + 7,8-Dihydrofolate + H+ + Phosphate in the cytosol. Dihydrofolate synthase (EC 6.3.2.17), encoded by SEED_fig_6666666_289278_peg_1245 or SEED_fig_6666666_289278_peg_2219.
- 7,8-Dihydrofolate + H+ + NADPH <-> NADP+ + 5,6,7,8-Tetrahydrofolate in the cytosol. Dihydrofolate reductase (EC 1.5.1.3), no gene assigned.
- Glyceraldehyde 3-phosphate + H+ + Pyruvate -> CO2 + 1-deoxy-D-xylulose 5-phosphate in the cytosol. 1-deoxy-D-xylulose 5-phosphate synthase (EC 2.2.1.7), encoded by SEED_fig_6666666_289278_peg_2443.
- 1-deoxy-D-xylulose 5-phosphate + H+ + NADPH -> 2-C-methyl-D-erythritol 4-phosphate + NADP+ in the cytosol. 1-deoxy-D-xylulose reductoisomerase (EC 1.1.1.267), encoded by SEED_fig_6666666_289278_peg_1809.
- 2-C-methyl-D-erythritol 4-phosphate + CTP + H+ -> 4-(cytidine 5'-diphospho)-2-C-methyl-D-erythritol + Diphosphate in the cytosol. 2-C-methyl-D-erythritol 4-phosphate cytidylyltransferase (EC 2.7.7.60), no gene assigned.
- 4-(cytidine 5'-diphospho)-2-C-methyl-D-erythritol + ATP -> 2-phospho-4-(cytidine 5'-diphospho)-2-C-methyl-D-erythritol + ADP + H+ in the cytosol. 4-(cytidine 5'-diphospho)-2-C-methyl-D-erythritol kinase (EC 2.7.1.148), encoded by SEED_fig_6666666_289278_peg_2833.
- 2-phospho-4-(cytidine 5'-diphospho)-2-C-methyl-D-erythritol -> 2-C-methyl-D-erythritol 2,4-cyclodiphosphate + CMP in the cytosol. 2-C-methyl-D-erythritol 2,4-cyclodiphosphate synthase (EC 4.6.1.12), encoded by SEED_fig_6666666_289278_peg_1774.
- 2-C-methyl-D-erythritol 2,4-cyclodiphosphate + NADH -> 1-hydroxy-2-methyl-2-(E)-butenyl 4-diphosphate + H2O + NAD+ in the cytosol. 2C-methyl-D-erythritol 2,4 cyclodiphosphate dehydratase, encoded by SEED_fig_6666666_289278_peg_1074 or SEED_fig_6666666_289278_peg_1670.
- H+ + 1-hydroxy-2-methyl-2-(E)-butenyl 4-diphosphate + NADH -> Dimethylallyl diphosphate + H2O + NAD+ in the cytosol. 1-hydroxy-2-methyl-2-(E)-butenyl 4-diphosphate reductase (dmpp) (EC 1.17.1.2), encoded by SEED_fig_6666666_289278_peg_2726 or SEED_fig_6666666_289278_peg_4651.
- Dimethylallyl diphosphate + Isopentenyl diphosphate -> Geranyl diphosphate + Diphosphate in the cytosol. Dimethylallyltranstransferase (EC 2.5.1.1), encoded by SEED_fig_6666666_289278_peg_2442 or SEED_fig_6666666_289278_peg_2834.
- Geranyl diphosphate + Isopentenyl diphosphate -> Farnesyl diphosphate + Diphosphate in the cytosol. Geranyltranstransferase (EC 2.5.1.10), encoded by SEED_fig_6666666_289278_peg_2442 or SEED_fig_6666666_289278_peg_2834.
- Farnesyl diphosphate + H2O + Protoheme -> Heme O + Diphosphate in the cytosol. Heme O synthase (EC 2.5.1.-), encoded by SEED_fig_6666666_289278_peg_401.
- Farnesyl diphosphate + 5 Isopentenyl diphosphate -> All-trans-Octaprenyl diphosphate + 5 Diphosphate in the cytosol. Octaprenyl pyrophosphate synthase (EC 2.5.1.90), encoded by SEED_fig_6666666_289278_peg_2834.
- 1,4-Dihydroxy-2-naphthoate + All-trans-Octaprenyl diphosphate -> 2-Demethylmenaquinone 8 + CO2 + H+ + Diphosphate in the cytosol. 1,4-dihydroxy-2-naphthoate octaprenyltransferase, no gene assigned.
- 2-Demethylmenaquinone 8 + S-Adenosyl-L-methionine -> S-Adenosyl-L-homocysteine + H+ + Menaquinone 8 in the cytosol. S-adenosylmethione:2-demethylmenaquinone methyltransferase, encoded by SEED_fig_6666666_289278_peg_1124.
- 4-Hydroxybenzoate + All-trans-Octaprenyl diphosphate -> 3-Octaprenyl-4-hydroxybenzoate + Diphosphate in the cytosol. Hydroxybenzoate octaprenyltransferase (EC 2.5.1.39), encoded by SEED_fig_6666666_289278_peg_3239.
- 3-Octaprenyl-4-hydroxybenzoate + H+ -> 2-Octaprenylphenol + CO2 in the cytosol. Octaprenyl-hydroxybenzoate decarboxylase (EC 4.1.1.98), no gene assigned.
- 2-Octaprenylphenol + 0.5 O2 -> 2-Octaprenyl-6-hydroxyphenol in the cytosol. 2-Octaprenylphenol hydroxylase, encoded by SEED_fig_6666666_289278_peg_1123.
- Farnesyl diphosphate + 8 Isopentenyl diphosphate -> 8 Diphosphate + Undecaprenyl diphosphate in the cytosol. Undecaprenyl diphosphate synthase (EC 2.5.1, 2.5.1.31, 2.5.1.), encoded by SEED_fig_6666666_289278_peg_1807.
- Isopentenyl diphosphate <-> Dimethylallyl diphosphate in the cytosol. Isopentenyl-diphosphate D-isomerase (EC 5.3.3.2), encoded by SEED_fig_6666666_289278_peg_556.
- H+ + 1-hydroxy-2-methyl-2-(E)-butenyl 4-diphosphate + NADH -> H2O + Isopentenyl diphosphate + NAD+ in the cytosol. 1-hydroxy-2-methyl-2-(E)-butenyl 4-diphosphate reductase (ipdp) (EC 1.17.1.2), encoded by SEED_fig_6666666_289278_peg_2726 or SEED_fig_6666666_289278_peg_4651.
- 2-C-methyl-D-erythritol 2,4-cyclodiphosphate + 2 Flavodoxin reduced + H+ -> 2 Flavodoxin semi oxidized + 1-hydroxy-2-methyl-2-(E)-butenyl 4-diphosphate + H2O in the cytosol. 2C-methyl-D-erythritol 2,4 cyclodiphosphate dehydratase, encoded by SEED_fig_6666666_289278_peg_1670.
- 1-deoxy-D-xylulose 5-phosphate + NAD+ + O-Phospho-4-hydroxy-L-threonine -> CO2 + H+ + 2 H2O + NADH + Pyridoxine 5'-phosphate + Phosphate in the cytosol. Pyridoxine 5'-phosphate synthase, encoded by SEED_fig_6666666_289278_peg_3446 or (SEED_fig_6666666_289278_peg_3446 and SEED_fig_6666666_289278_peg_4680).
- O2 + Pyridoxine 5'-phosphate -> Hydrogen peroxide + Pyridoxal 5'-phosphate in the cytosol. Pyridoxine 5'-phosphate oxidase (EC 1.4.3.5), encoded by SEED_fig_6666666_289278_peg_1867.
- D-Alanine + Pyridoxal 5'-phosphate -> Pyridoxamine 5'-phosphate + Pyruvate in the cytosol. D-alanine transaminase, encoded by SEED_fig_6666666_289278_peg_4159.
- H2O + O2 + Pyridoxamine 5'-phosphate -> Hydrogen peroxide + Ammonium + Pyridoxal 5'-phosphate in the cytosol. Pyridoxamine 5'-phosphate oxidase (EC 1.4.3.5), encoded by SEED_fig_6666666_289278_peg_1867.
- L-Alanine + Pyridoxal 5'-phosphate -> Pyridoxamine 5'-phosphate + Pyruvate in the cytosol. Alanine transaminase, encoded by SEED_fig_6666666_289278_peg_4159.
- ATP + L-Cysteine + 1-deoxy-D-xylulose 5-phosphate + L-Tyrosine -> 4-Methyl-5-(2-phosphoethyl)-thiazole + L-Alanine + AMP + CO2 + H+ + H2O + Diphosphate + 4-Hydroxy-benzyl alcohol in the cytosol. Thiazole phosphate synthesis, encoded by SEED_fig_6666666_289278_peg_2810 or SEED_fig_6666666_289278_peg_4381 or SEED_fig_6666666_289278_peg_661.
- 2-Methyl-4-amino-5-hydroxymethylpyrimidine diphosphate + 4-Methyl-5-(2-phosphoethyl)-thiazole + H+ -> Diphosphate + Thiamin monophosphate in the cytosol. Thiamine-phosphate diphosphorylase (EC 2.5.1.3), encoded by SEED_fig_6666666_289278_peg_2941 or SEED_fig_6666666_289278_peg_4382.
- ATP + Thiamin monophosphate -> ADP + Thiamine diphosphate in the cytosol. Thiamine-phosphate kinase (EC 2.7.4.16), no gene assigned.
- ATP + Dehydroglycine + 1-deoxy-D-xylulose 5-phosphate + H+ + IscS with bound sulfur + NADPH -> 4-Methyl-5-(2-phosphoethyl)-thiazole + AMP + CO2 + 2 H2O + IscS sulfur acceptor protein + NADP+ + Diphosphate in the cytosol. Thiazole phosphate synthesis, encoded by (SEED_fig_6666666_289278_peg_1503 and SEED_fig_6666666_289278_peg_2941) or (SEED_fig_6666666_289278_peg_1503 and SEED_fig_6666666_289278_peg_2941 and SEED_fig_6666666_289278_peg_3592).
- L-Cysteine + IscS sulfur acceptor protein -> L-Alanine + IscS with bound sulfur in the cytosol. ISC Cysteine desulfuration, encoded by SEED_fig_6666666_289278_peg_3592.
- [2Fe-1S] desulfurated iron-sulfur cluster + IscS with bound sulfur + IscU scaffold protein -> 4 H+ + IscS sulfur acceptor protein + IscU with bound [2Fe-2S] cluster in the cytosol. ISC [2Fe-2S] regeneration, encoded by SEED_fig_6666666_289278_peg_3592.
- FADH2 + 2 Fe2+ + 2 IscS with bound sulfur + IscU with bound [2Fe-2S] cluster -> FAD + 6 H+ + 2 IscS sulfur acceptor protein + IscU with two bound [2Fe-2S] clusters in the cytosol. ISC [2Fe-2S] Synthesis II, encoded by SEED_fig_6666666_289278_peg_3592.
- FADH2 + 2 H+ + IscU with two bound [2Fe-2S] clusters -> FAD + IscU with bound [4Fe-4S] cluster in the cytosol. ISC [4Fe-4S] Reduction, encoded by SEED_fig_6666666_289278_peg_3592.
- 4 H+ + IscU with bound [4Fe-4S] cluster -> [4Fe-4S] iron-sulfur cluster + IscU scaffold protein in the cytosol. ISC [4Fe-4S] Transfer, encoded by SEED_fig_6666666_289278_peg_3592 or SEED_fig_6666666_289278_peg_4145.
- [4Fe-4S] iron-sulfur cluster + 2 S-Adenosyl-L-methionine + H+ + NAD+ + Octanoate (protein bound) -> [2Fe-2S] iron-sulfur cluster + 2 5'-Deoxyadenosine + 2 Fe2+ + Lipoate (protein bound) + 2 L-Methionine + NADH in the cytosol. Lipoate synthase, encoded by SEED_fig_6666666_289278_peg_3286.
- [2Fe-2S] iron-sulfur cluster + S-Adenosyl-L-methionine + Dethiobiotin -> [2Fe-1S] desulfurated iron-sulfur cluster + Biotin + 5'-Deoxyadenosine + H+ + L-Methionine in the cytosol. Biotin synthase, no gene assigned.
- [2Fe-1S] desulfurated iron-sulfur cluster + ATP + H2O + SufBCD scaffold complex + SufSE with bound sulfur -> ADP + 5 H+ + Phosphate + SufBCD with bound [2Fe-2S] cluster + SufSE sulfur acceptor complex in the cytosol. SUF [2Fe-2S] regeneration, encoded by (SEED_fig_6666666_289278_peg_3297 and SEED_fig_6666666_289278_peg_3597 and SEED_fig_6666666_289278_peg_3598) or (SEED_fig_6666666_289278_peg_3297 and SEED_fig_6666666_289278_peg_3593 and SEED_fig_6666666_289278_peg_3597 and SEED_fig_6666666_289278_peg_3598) or (SEED_fig_6666666_289278_peg_3297 and SEED_fig_6666666_289278_peg_3597 and SEED_fig_6666666_289278_peg_3598 and SEED_fig_6666666_289278_peg_3601) or (SEED_fig_6666666_289278_peg_3297 and SEED_fig_6666666_289278_peg_3593 and SEED_fig_6666666_289278_peg_3597 and SEED_fig_6666666_289278_peg_3598 and SEED_fig_6666666_289278_peg_3601).
- ATP + FADH2 + 2 Fe2+ + H2O + SufBCD with bound [2Fe-2S] cluster + 2 SufSE with bound sulfur -> ADP + FAD + 7 H+ + Phosphate + SufBCD with two bound [2Fe-2S] clusters + 2 SufSE sulfur acceptor complex in the cytosol. SUF [2Fe-2S] Synthesis II, encoded by (SEED_fig_6666666_289278_peg_3297 and SEED_fig_6666666_289278_peg_3597 and SEED_fig_6666666_289278_peg_3598) or (SEED_fig_6666666_289278_peg_3297 and SEED_fig_6666666_289278_peg_3593 and SEED_fig_6666666_289278_peg_3597 and SEED_fig_6666666_289278_peg_3598) or (SEED_fig_6666666_289278_peg_3297 and SEED_fig_6666666_289278_peg_3597 and SEED_fig_6666666_289278_peg_3598 and SEED_fig_6666666_289278_peg_3601) or (SEED_fig_6666666_289278_peg_3297 and SEED_fig_6666666_289278_peg_3593 and SEED_fig_6666666_289278_peg_3597 and SEED_fig_6666666_289278_peg_3598 and SEED_fig_6666666_289278_peg_3601).
- FADH2 + 2 H+ + SufBCD with two bound [2Fe-2S] clusters -> FAD + SufBCD with bound [4Fe-4S] cluster in the cytosol. SUF [4Fe-4S] Reduction, encoded by (SEED_fig_6666666_289278_peg_3597 and SEED_fig_6666666_289278_peg_3598) or (SEED_fig_6666666_289278_peg_3593 and SEED_fig_6666666_289278_peg_3597 and SEED_fig_6666666_289278_peg_3598).
- 4 H+ + SufBCD with bound [4Fe-4S] cluster -> [4Fe-4S] iron-sulfur cluster + SufBCD scaffold complex in the cytosol. SUF [4Fe-4S] Transfer, encoded by SEED_fig_6666666_289278_peg_3593 and SEED_fig_6666666_289278_peg_3597 and SEED_fig_6666666_289278_peg_3598 and SEED_fig_6666666_289278_peg_4145.
- L-Cysteine + SufSE sulfur acceptor complex -> L-Alanine + SufSE with bound sulfur in the cytosol. SUF Cysteine desulfuration, encoded by SEED_fig_6666666_289278_peg_3297 or (SEED_fig_6666666_289278_peg_3297 and SEED_fig_6666666_289278_peg_3601).
- 4 H+ + SufBCD with bound [2Fe-2S] cluster -> [2Fe-2S] iron-sulfur cluster + SufBCD scaffold complex in the cytosol. SUF [2Fe-2S] Transfer, encoded by SEED_fig_6666666_289278_peg_3593 and SEED_fig_6666666_289278_peg_3597 and SEED_fig_6666666_289278_peg_3598 and SEED_fig_6666666_289278_peg_4145.
- Dethiobiotin + 2 Sulfur <-> Biotin + Hydrogen sulfide in the cytosol. Biotin synthase (EC 2.8.1.6), no gene assigned.
- 5'-Deoxyadenosine + H2O -> 5'-deoxyribose + Adenine in the cytosol. 5'-deoxyadenosine nuclosidase, no gene assigned.
- Fe2+ + Protoporphyrin -> 2 H+ + Protoheme in the cytosol. Ferrochelatase (EC 4.99.1.1), encoded by SEED_fig_6666666_289278_peg_514.
- Fe2+ + Sirohydrochlorin -> 3 H+ + Siroheme in the cytosol. Sirohydrochlorin ferrochelatase (EC 4.99.1.4), encoded by SEED_fig_6666666_289278_peg_2182 or SEED_fig_6666666_289278_peg_3223 or SEED_fig_6666666_289278_peg_994.
- 4 H+ + IscU with bound [2Fe-2S] cluster -> [2Fe-2S] iron-sulfur cluster + IscU scaffold protein in the cytosol. ISC [2Fe-2S] Transfer, encoded by SEED_fig_6666666_289278_peg_3592 or SEED_fig_6666666_289278_peg_4145.
- IscS with bound sulfur + MoaD Protein with bound AMP + NADH -> AMP + IscS sulfur acceptor protein + MoaD Protein with thiocarboxylate + NAD+ in the cytosol. MoaD sulfuration (nadh, assumed), encoded by SEED_fig_6666666_289278_peg_3592 or SEED_fig_6666666_289278_peg_4705.
- Cyclic pyranopterin monophosphate + Cu2+ + 2 MoaD Protein with thiocarboxylate -> 5 H+ + 2 MoaD Protein with carboxylate + Molybdopterin in the cytosol. Molybdopterin synthase, encoded by SEED_fig_6666666_289278_peg_4704 and SEED_fig_6666666_289278_peg_4705.
- ATP + H+ + MoaD Protein with carboxylate -> MoaD Protein with bound AMP + Diphosphate in the cytosol. Molybdopterin synthase sulfurylase, encoded by SEED_fig_6666666_289278_peg_4383.
- ATP + H+ + Molybdopterin -> Adenylated molybdopterin + Diphosphate in the cytosol. Molybdopterin adenylyltransferase (EC 2.7.7.75), encoded by SEED_fig_6666666_289278_peg_1416.
- Molybdenum cofactor + Adenylated molybdopterin -> AMP + Bis-molybdenum cofactor + Cu2+ in the cytosol. Bis-molybdenum cofactor synthase, encoded by SEED_fig_6666666_289278_peg_1624 or SEED_fig_6666666_289278_peg_2995.
- Bis-molybdenum cofactor + GTP + H+ -> Bis-molybdopterin mono-guanine dinucleotide + Diphosphate in the cytosol. Bis-molybdopterin guanine dinucleotide synthase (single GDP), encoded by SEED_fig_6666666_289278_peg_2992 or SEED_fig_6666666_289278_peg_2993 or SEED_fig_6666666_289278_peg_2994 or (SEED_fig_6666666_289278_peg_2993 and SEED_fig_6666666_289278_peg_2994).
- Bis-molybdopterin mono-guanine dinucleotide + GTP + H+ -> Bis-molybdopterin guanine dinucleotide + Diphosphate in the cytosol. Bis-molybdopterin guanine dinucleotide synthase, encoded by SEED_fig_6666666_289278_peg_2992 or SEED_fig_6666666_289278_peg_2993 or SEED_fig_6666666_289278_peg_2994 or (SEED_fig_6666666_289278_peg_2993 and SEED_fig_6666666_289278_peg_2994).
- 2 H+ + Molybdate + Adenylated molybdopterin -> AMP + Cu2+ + H2O + Molybdenum cofactor in the cytosol. Molybdenum cofactor synthase, encoded by SEED_fig_6666666_289278_peg_1624 or SEED_fig_6666666_289278_peg_2995.
- ATP + L-Cysteine + L-Glutamate -> ADP + Gamma-L-Glutamyl-L-cysteine + H+ + Phosphate in the cytosol. Gamma-glutamylcysteine synthetase (EC 6.3.2.2), no gene assigned.
- ATP + Gamma-L-Glutamyl-L-cysteine + Glycine -> ADP + Reduced glutathione + H+ + Phosphate in the cytosol. Glutathione synthetase (EC 6.3.2.3), encoded by SEED_fig_6666666_289278_peg_1292.
- Formaldehyde + Reduced glutathione <-> Hydroxymethylglutathione in the cytosol. Formaldehyde glutathione ligase (spontaneous) (EC 4.4.1.22), spontaneous (no gene).
- Hydroxymethylglutathione + NAD+ <-> S-Formylglutathione + H+ + NADH in the cytosol. Formaldehyde dehydrogenase (EC 1.1.1, 1.1.1.284), encoded by SEED_fig_6666666_289278_peg_2287.
- S-Formylglutathione + H2O -> Formate + Reduced glutathione + H+ in the cytosol. S-Formylglutathione hydralase (EC 3.1.2.12), encoded by SEED_fig_6666666_289278_peg_2288.
- Oxidized glutathione + H+ + NADPH <-> 2 Reduced glutathione + NADP+ in the cytosol. Glutathione oxidoreductase (EC 1.8.1.7), encoded by SEED_fig_6666666_289278_peg_4112.
- ATP + L-Glutamate + TRNA (Glu) -> AMP + L-Glutamyl-tRNA(Glu) + Diphosphate in the cytosol. Glutamyl-tRNA synthetase (EC 6.1.1.24), encoded by SEED_fig_6666666_289278_peg_1372 or SEED_fig_6666666_289278_peg_1621.
- L-Glutamyl-tRNA(Glu) + H+ + NADPH -> L-Glutamate 1-semialdehyde + NADP+ + TRNA (Glu) in the cytosol. Glutamyl-tRNA reductase (EC 1.2.1.70), no gene assigned.
- L-Glutamate 1-semialdehyde <-> 5-Amino-4-oxopentanoate in the cytosol. Glutamate-1-semialdehyde aminotransferase (EC 5.4.3.8), no gene assigned.
- 2 5-Amino-4-oxopentanoate -> H+ + 2 H2O + Porphobilinogen in the cytosol. Porphobilinogen synthase (EC 4.2.1.24), encoded by SEED_fig_6666666_289278_peg_1751.
- H2O + 4 Porphobilinogen -> Hydroxymethylbilane + 4 Ammonium in the cytosol. Hydroxymethylbilane synthase (EC 4.3.1.8), encoded by SEED_fig_6666666_289278_peg_2520.
- Hydroxymethylbilane -> H2O + Uroporphyrinogen III in the cytosol. Uroporphyrinogen-III synthase (EC 4.2.1.75), encoded by SEED_fig_6666666_289278_peg_994.
- 2 S-Adenosyl-L-methionine + Uroporphyrinogen III -> 2 S-Adenosyl-L-homocysteine + Dihydrosirohydrochlorin + H+ in the cytosol. Uroporphyrinogen methyltransferase (EC 2.1.1.107), encoded by SEED_fig_6666666_289278_peg_2182 or SEED_fig_6666666_289278_peg_3223 or SEED_fig_6666666_289278_peg_994.
- Dihydrosirohydrochlorin + NAD+ -> H+ + NADH + Sirohydrochlorin in the cytosol. Sirohydrochlorin dehydrogenase (NAD) (EC 1.3.1.76), encoded by SEED_fig_6666666_289278_peg_2182 or SEED_fig_6666666_289278_peg_3223 or SEED_fig_6666666_289278_peg_994.
- Dihydrosirohydrochlorin + NAD+ -> H+ + NADH + Sirohydrochlorin 2 in the cytosol. SHCHD3, encoded by SEED_fig_6666666_289278_peg_3223.
- 4 H+ + Uroporphyrinogen III -> 4 CO2 + Coproporphyrinogen III in the cytosol. Uroporphyrinogen decarboxylase (uroporphyrinogen III) (EC 4.1.1.37), encoded by SEED_fig_6666666_289278_peg_2519.
- Coproporphyrinogen III + 2 H+ + O2 -> 2 CO2 + 2 H2O + Protoporphyrinogen IX in the cytosol. Coproporphyrinogen oxidase (O2 required) (EC 1.3.3.3), encoded by SEED_fig_6666666_289278_peg_666.
- 1.5 O2 + Protoporphyrinogen IX -> 3 H2O + Protoporphyrin in the cytosol. Protoporphyrinogen oxidase (aerobic) (EC 1.3.3.4), encoded by SEED_fig_6666666_289278_peg_188 or SEED_fig_6666666_289278_peg_2486 or SEED_fig_6666666_289278_peg_3443.
- 2 S-Adenosyl-L-methionine + Coproporphyrinogen III -> 2 CO2 + 2 5'-Deoxyadenosine + 2 L-Methionine + Protoporphyrinogen IX in the cytosol. Oxygen Independent coproporphyrinogen-III oxidase (EC 1.3.99.22), encoded by SEED_fig_6666666_289278_peg_2082 or SEED_fig_6666666_289278_peg_541.
- L-Glutamate + 2-Oxo-3-hydroxy-4-phosphobutanoate <-> 2-Oxoglutarate + O-Phospho-4-hydroxy-L-threonine in the cytosol. O-Phospho-4-hydroxy-L-threonine:2-oxoglutarate aminotransferase (EC 2.6.1.52), no gene assigned.
- H2O + O-Phospho-4-hydroxy-L-threonine -> 4-Hydroxy-L-threonine + Phosphate in the cytosol. 4-Hydroxy-L-threonine synthase (EC 4.2.3.1), encoded by SEED_fig_6666666_289278_peg_2385.
- 4-Hydroxy-L-threonine + ATP -> ADP + H+ + O-Phospho-4-hydroxy-L-threonine in the cytosol. 4-Hydroxy-L-threonine kinase (EC 2.7.1), no gene assigned.
- 2-Demethylmenaquinol 8 + S-Adenosyl-L-methionine -> S-Adenosyl-L-homocysteine + H+ + Menaquinol 8 in the cytosol. S-adenosylmethione:2-demthylmenaquinole methyltransferase (menaquinone 8) (EC 2.1.1.163), encoded by SEED_fig_6666666_289278_peg_1124.
- L-Aspartate + O2 -> H+ + Hydrogen peroxide + Iminoaspartate in the cytosol. L-aspartate oxidase (EC 1.4.3.16), no gene assigned.
- Dihydroxyacetone phosphate + Iminoaspartate -> 2 H2O + Phosphate + Quinolinate in the cytosol. Quinolinate synthase (EC 2.5.1.72), no gene assigned.
- 2 H+ + 5-Phospho-alpha-D-ribose 1-diphosphate + Quinolinate -> CO2 + Nicotinate D-ribonucleotide + Diphosphate in the cytosol. Nicotinate-nucleotide diphosphorylase (carboxylating) (EC 2.4.2.19), no gene assigned.
- GTP + H2O -> Cyclic pyranopterin monophosphate + Diphosphate in the cytosol. Cyclic pyranopterin monophosphate synthase (EC 4.1.99.18), encoded by SEED_fig_6666666_289278_peg_2669 or (SEED_fig_6666666_289278_peg_1625 and SEED_fig_6666666_289278_peg_2669).
- D-Ribulose 5-phosphate -> 3,4-dihydroxy-2-butanone 4-phosphate + Formate + H+ in the cytosol. 3,4-Dihydroxy-2-butanone-4-phosphate synthase (EC 4.1.99.12), encoded by SEED_fig_6666666_289278_peg_2332.
- 4-(1-D-Ribitylamino)-5-aminouracil + 3,4-dihydroxy-2-butanone 4-phosphate -> 6,7-Dimethyl-8-(1-D-ribityl)lumazine + 2 H2O + Phosphate in the cytosol. Riboflavin synthase (EC 2.5.1.78), encoded by SEED_fig_6666666_289278_peg_2253 or SEED_fig_6666666_289278_peg_2333 or (SEED_fig_6666666_289278_peg_2253 and SEED_fig_6666666_289278_peg_2358).
- 2 6,7-Dimethyl-8-(1-D-ribityl)lumazine -> 4-(1-D-Ribitylamino)-5-aminouracil + Riboflavin in the cytosol. Riboflavin synthase (EC 2.5.1.9), encoded by SEED_fig_6666666_289278_peg_2333 or SEED_fig_6666666_289278_peg_2358 or (SEED_fig_6666666_289278_peg_2253 and SEED_fig_6666666_289278_peg_2358).
- ATP + Riboflavin -> ADP + FMN + H+ in the cytosol. Riboflavin kinase (EC 2.7.1.26), encoded by SEED_fig_6666666_289278_peg_1011 or SEED_fig_6666666_289278_peg_4049.
- ATP + FMN + H+ -> FAD + Diphosphate in the cytosol. FMN adenylyltransferase (EC 2.7.7.2), encoded by SEED_fig_6666666_289278_peg_1011.
- FMN + H+ + NADH -> Reduced FMN + NAD+ in the cytosol. FMN reductase (EC 1.5.1.42), encoded by SEED_fig_6666666_289278_peg_3570 or SEED_fig_6666666_289278_peg_4305 or SEED_fig_6666666_289278_peg_4668.
- FMN + H+ + NADPH -> Reduced FMN + NADP+ in the cytosol. FMN reductase (EC 1.5.1.39), encoded by SEED_fig_6666666_289278_peg_4305 or SEED_fig_6666666_289278_peg_4668.
- 2,3-dihydroxybenzoylserine + H2O -> 2,3-Dihydroxybenzoate + L-Serine in the cytosol. 2,3-dihydroxybenzoylserine hydrolase, no gene assigned.
- 2,3-Dihydro-2,3-dihydroxybenzoate + NAD+ <-> 2,3-Dihydroxybenzoate + H+ + NADH in the cytosol. 2,3-dihydro-2,3-dihydroxybenzoate dehydrogenase (EC 1.3.1.28), encoded by SEED_fig_6666666_289278_peg_201.
- 2,3-Dihydroxybenzoate + ATP + H+ -> (2,3-Dihydroxybenzoyl)adenylate + Diphosphate in the cytosol. 2,3-dihydroxybenzoate adenylate synthase (EC 2.7.7.58), encoded by SEED_fig_6666666_289278_peg_3181.
- 3 (2,3-Dihydroxybenzoyl)adenylate + 3 L-seryl-AMP -> 6 AMP + Enterochelin + 9 H+ in the cytosol. Enterochelin synthase, encoded by SEED_fig_6666666_289278_peg_1457.
- 3 (2,3-Dihydroxybenzoyl)adenylate + 3 L-seryl-AMP -> 6 AMP + Enterochelin + 6 H+ in the cytosol. Enterochelin synthase, encoded by SEED_fig_6666666_289278_peg_1457.
- ATP + H+ + L-Serine <-> Diphosphate + L-seryl-AMP in the cytosol. (L-seryl)adenylate synthase, encoded by SEED_fig_6666666_289278_peg_3183.
- ATP + 1-deoxy-D-xylulose -> ADP + 1-deoxy-D-xylulose 5-phosphate + H+ in the cytosol. 1-Deoxy-D-xylulose kinase (EC 2.7.1), encoded by SEED_fig_6666666_289278_peg_3260.
- D-Erythrose 4-phosphate + H2O + NAD+ <-> 4-Phospho-D-erythronate + 2 H+ + NADH in the cytosol. Erythrose 4-phosphate dehydrogenase (EC 1.2.1.72), encoded by SEED_fig_6666666_289278_peg_1653.
- 4-Phospho-D-erythronate + NAD+ <-> H+ + NADH + 2-Oxo-3-hydroxy-4-phosphobutanoate in the cytosol. Erythronate 4-phosphate (4per) dehydrogenase (EC 1.1.1.290), encoded by SEED_fig_6666666_289278_peg_475.
- FAD + H+ + NADH -> FADH2 + NAD+ in the cytosol. FAD reductase (EC 1.5.1.45), encoded by SEED_fig_6666666_289278_peg_2940.
- ATP + GDP -> AMP + H+ + Guanosine 3',5'-bis(diphosphate) in the cytosol. GDP diphosphokinase (EC 2.7.6.5), encoded by SEED_fig_6666666_289278_peg_4656.
- H2O + Guanosine 3',5'-bis(diphosphate) -> GDP + Diphosphate in the cytosol. Guanosine-3',5'-bis(diphosphate) 3'-diphosphatase (EC 3.1.7.2), encoded by SEED_fig_6666666_289278_peg_3438 or SEED_fig_6666666_289278_peg_4656.
- Reduced glutathione + H2O -> Cys-Gly + L-Glutamate in the periplasm. Glutathione hydralase (periplasmic) (EC 3.4.19, 3.4.19.13), encoded by SEED_fig_6666666_289278_peg_3973.
- GTP + H2O -> 2-Amino-4-hydroxy-6-(erythro-1,2,3-trihydroxypropyl)dihydropteridine triphosphate + Formate + H+ in the cytosol. GTP cyclohydrolase I (EC 3.5.4.16), encoded by SEED_fig_6666666_289278_peg_79.
- 2-Amino-4-hydroxy-6-(erythro-1,2,3-trihydroxypropyl)dihydropteridine triphosphate + H2O -> Dihydroneopterin monophosphate + H+ + Diphosphate in the cytosol. Dihydroneopterin triphosphate pyrophosphatase (EC 3.6.1.67), encoded by SEED_fig_6666666_289278_peg_1064 or SEED_fig_6666666_289278_peg_1319 or SEED_fig_6666666_289278_peg_1335 or SEED_fig_6666666_289278_peg_2094 or SEED_fig_6666666_289278_peg_526.
- Dihydroneopterin monophosphate + H2O -> Dihydroneopterin + Phosphate in the cytosol. Dihydroneopterin monophosphate dephosphorylase (EC 3.6.1.-), encoded by SEED_fig_6666666_289278_peg_1064 or SEED_fig_6666666_289278_peg_1175 or SEED_fig_6666666_289278_peg_1319 or SEED_fig_6666666_289278_peg_2094.
- Dihydroneopterin <-> 6-hydroxymethyl dihydropterin + Glycolaldehyde in the cytosol. Dihydroneopterin aldolase reversible (EC 4.1.2.25), encoded by SEED_fig_6666666_289278_peg_1282 or SEED_fig_6666666_289278_peg_2220.
- 6-hydroxymethyl dihydropterin + ATP -> 6-hydroxymethyl-dihydropterin pyrophosphate + AMP + H+ in the cytosol. 6-hydroxymethyl-dihydropterin pyrophosphokinase (EC 2.7.6.3), encoded by SEED_fig_6666666_289278_peg_4654.
- GTP + 3 H2O -> 2,5-Diamino-6-(ribosylamino)-4-(3H)-pyrimidinone 5'-phosphate + Formate + 2 H+ + Diphosphate in the cytosol. GTP cyclohydrolase II (25drapp) (EC 3.5.4.25), encoded by SEED_fig_6666666_289278_peg_2332 or SEED_fig_6666666_289278_peg_2452.
- 2,5-Diamino-6-(ribosylamino)-4-(3H)-pyrimidinone 5'-phosphate + H+ + H2O -> 5-Amino-6-(5'-phosphoribosylamino)uracil + Ammonium in the cytosol. Diaminohydroxyphosphoribosylaminopryrimidine deaminase (25drapp) (EC 3.5.4.26), encoded by SEED_fig_6666666_289278_peg_2062.
- 5-Amino-6-(5'-phosphoribosylamino)uracil + H+ + NADPH -> 5-Amino-6-(5'-phosphoribitylamino)uracil + NADP+ in the cytosol. 5-amino-6-(5-phosphoribosylamino)uracil reductase (EC 1.1.1.193), encoded by SEED_fig_6666666_289278_peg_2062.
- 5-Amino-6-(5'-phosphoribitylamino)uracil + H2O -> 4-(1-D-Ribitylamino)-5-aminouracil + Phosphate in the cytosol. Pyrimidine phosphatase (EC 3.1.3.-), no gene assigned.
- ATP + GTP -> AMP + Guanosine 3'-diphosphate 5'-triphosphate + H+ in the cytosol. GTP diphosphokinase (EC 2.7.6.5), encoded by SEED_fig_6666666_289278_peg_4656.
- Guanosine 3'-diphosphate 5'-triphosphate + H2O -> GTP + Diphosphate in the cytosol. Guanosine 3'-diphosphate 5'-triphosphate 3'-diphosphatase (EC 3.1.7.2), encoded by SEED_fig_6666666_289278_peg_3438 or SEED_fig_6666666_289278_peg_4656.
- 4-Methyl-5-(2-hydroxyethyl)-thiazole + ATP -> 4-Methyl-5-(2-phosphoethyl)-thiazole + ADP + H+ in the cytosol. Hydroxyethylthiazole kinase (EC 2.7.1.50), encoded by SEED_fig_6666666_289278_peg_2940.
- 4-Amino-5-hydroxymethyl-2-methylpyrimidine + ATP -> 4-Amino-2-methyl-5-phosphomethylpyrimidine + ADP + H+ in the cytosol. Hydroxymethylpyrimidine kinase (ATP) (EC 2.7.1.49), encoded by SEED_fig_6666666_289278_peg_2941 or SEED_fig_6666666_289278_peg_2942.
- 4-Amino-2-methyl-5-phosphomethylpyrimidine + ATP -> 2-Methyl-4-amino-5-hydroxymethylpyrimidine diphosphate + ADP in the cytosol. Phosphomethylpyrimidine kinase (EC 2.7.4.7), encoded by SEED_fig_6666666_289278_peg_2941 or SEED_fig_6666666_289278_peg_2942.
- Chorismate <-> Isochorismate in the cytosol. Isochorismate synthase (EC 5.4.4.2), no gene assigned.
- H2O + Isochorismate -> 2,3-Dihydro-2,3-dihydroxybenzoate + Pyruvate in the cytosol. Isochorismatase (EC 3.3.2.1), encoded by SEED_fig_6666666_289278_peg_3746.
- H+ + Octanoyl-ACP (n-C8:0ACP) -> Acyl carrier protein + Octanoate (protein bound) in the cytosol. Lipoyl(octanoyl) transferase, encoded by SEED_fig_6666666_289278_peg_4353.
- 3-Methyl-2-oxobutanoate + H2O + 5,10-Methylenetetrahydrofolate -> 2-Dehydropantoate + 5,6,7,8-Tetrahydrofolate in the cytosol. 3-methyl-2-oxobutanoate hydroxymethyltransferase (EC 2.1.2.11), encoded by SEED_fig_6666666_289278_peg_4660.
- 2-Dehydropantoate + H+ + NADPH -> NADP+ + (R)-Pantoate in the cytosol. 2-dehydropantoate 2-reductase (EC 1.1.1.169), encoded by SEED_fig_6666666_289278_peg_2611 or SEED_fig_6666666_289278_peg_3506 or SEED_fig_6666666_289278_peg_4578.
- Beta-Alanine + ATP + (R)-Pantoate -> AMP + H+ + (R)-Pantothenate + Diphosphate in the cytosol. Pantothenate synthase (EC 6.3.2.1), encoded by SEED_fig_6666666_289278_peg_4661.
- ATP + (R)-Pantothenate -> D-4'-Phosphopantothenate + ADP + H+ in the cytosol. Pantothenate kinase (EC 2.7.1.33), encoded by SEED_fig_6666666_289278_peg_3544.
- D-4'-Phosphopantothenate + CTP + L-Cysteine -> N-((R)-4-Phosphopantothenoyl)-L-cysteine + CMP + H+ + Diphosphate in the cytosol. Phosphopantothenate-cysteine ligase (EC 6.3.2.5), encoded by SEED_fig_6666666_289278_peg_1298.
- N-((R)-4-Phosphopantothenoyl)-L-cysteine + H+ -> CO2 + Pantetheine 4'-phosphate in the cytosol. Phosphopantothenoylcysteine decarboxylase (EC 4.1.1.36), encoded by SEED_fig_6666666_289278_peg_1298.
- ATP + H+ + Pantetheine 4'-phosphate -> Dephospho-CoA + Diphosphate in the cytosol. Pantetheine-phosphate adenylyltransferase (EC 2.7.7.3), encoded by SEED_fig_6666666_289278_peg_1650.
- ATP + Dephospho-CoA -> ADP + CoA + H+ in the cytosol. Dephospho-CoA kinase (EC 2.7.1.24), encoded by SEED_fig_6666666_289278_peg_549.
- H2O + NAD+ -> AMP + 2 H+ + NMN in the cytosol. NAD diphosphatase (EC 3.6.1.9), encoded by SEED_fig_6666666_289278_peg_1761 or SEED_fig_6666666_289278_peg_620.
- ATP + H+ + NMN -> NAD+ + Diphosphate in the cytosol. Nicotinamide-nucleotide adenylyltransferase (EC 2.7.7.18), encoded by SEED_fig_6666666_289278_peg_1301.
- ATP + NAD+ -> ADP + H+ + NADP+ in the cytosol. NAD kinase (EC 2.7.1.23), encoded by SEED_fig_6666666_289278_peg_4161.
- H2O + NAD+ -> ADPribose + H+ + Nicotinamide in the cytosol. NAD nucleosidase (EC 3.5.1.-), no gene assigned.
- H2O + Nicotinamide -> Nicotinate + Ammonium in the cytosol. Nicotinamidase (EC 3.5.1.19), encoded by SEED_fig_6666666_289278_peg_4059 or SEED_fig_6666666_289278_peg_4630.
- ATP + H2O + Nicotinate + 5-Phospho-alpha-D-ribose 1-diphosphate -> ADP + Nicotinate D-ribonucleotide + Phosphate + Diphosphate in the cytosol. Nicotinic acid mononucleotide pyrophosphorylase (EC 6.3.4.21), encoded by SEED_fig_6666666_289278_peg_4632.
- ATP + Deamino-NAD+ + Ammonium -> AMP + H+ + NAD+ + Diphosphate in the cytosol. NAD synthase (nh3) (EC 6.3.1.5), encoded by SEED_fig_6666666_289278_peg_1379.
- ATP + Pyridoxal -> ADP + H+ + Pyridoxal 5'-phosphate in the cytosol. Pyridoxal kinase (EC 2.7.1.35), no gene assigned.
- ATP + N Ribosylnicotinamide C11H15N2O5 -> ADP + H+ + NMN in the cytosol. Ribosylnicotinamide kinase (EC 2.7.1.22), encoded by SEED_fig_6666666_289278_peg_3661.
- 2-Succinyl-6-hydroxy-2,4-cyclohexadiene-1-carboxylate -> H2O + O-Succinylbenzoate in the cytosol. O-succinylbenzoate-CoA synthase (EC 4.2.1.113), no gene assigned.
- ATP + CoA + O-Succinylbenzoate -> AMP + Diphosphate + O-Succinylbenzoyl-CoA in the cytosol. O-succinylbenzoate-CoA ligase (EC 6.2.1.26), encoded by SEED_fig_6666666_289278_peg_2931.
- H+ + O-Succinylbenzoyl-CoA -> 1,4-dihydroxy-2-napthoyl-CoA + H2O in the cytosol. 1,4-dihydroxy-2-napthoyl-CoA synthase, no gene assigned.
- 1,4-dihydroxy-2-napthoyl-CoA + H2O -> CoA + 1,4-Dihydroxy-2-naphthoate + H+ in the cytosol. 1,4-dihydroxy-2-napthoyl-CoA thioesterase, encoded by SEED_fig_6666666_289278_peg_2004.
- S-Adenosyl-L-methionine + NADPH + L-Tyrosine -> P-Cresol + 5'-Deoxyadenosine + Dehydroglycine + H+ + L-Methionine + NADP+ in the cytosol. Tyrosine lyase (EC 4.1.99.19), encoded by SEED_fig_6666666_289278_peg_4381.